Degradation of aromatic compounds - Gimesia panareensis
KEGG pathway gpn01220
Organism: Gimesia panareensis (Prokaryotes > Bacteria > Planctomycetota > Gimesia)
Projected from a reference pathway through KEGG orthologs, so not all of it need apply to this organism.
Class: Pathway map

[Reactions]
* trans-Cinnamate => cis-3-(3-Carboxyethenyl)-3,5-cyclohexadiene-1,2-diol. trans-Cinnamate + Oxygen + NADH + H+ <=> cis-3-(3-Carboxyethenyl)-3,5-cyclohexadiene-1,2-diol + NAD+ (R06783, EC 1.14.12.19). Catalysed by 3-phenylpropionate/trans-cinnamate dioxygenase ferredoxin component: hcaC_2 (Pan110_11560).
* 3,4-Dihydroxybenzoate => 3-Carboxy-cis,cis-muconate. 3,4-Dihydroxybenzoate + Oxygen <=> 3-Carboxy-cis,cis-muconate (R01631, EC 1.13.11.3). Catalysed by protocatechuate 3,4-dioxygenase, beta subunit: pcaH (Pan110_40450).
* Phenol => 4-Hydroxybenzoate. 4-Hydroxybenzoate <=> Phenol + CO2 (R01238, EC 4.1.1.61). Catalysed by flavin prenyltransferase: Pan110_10260.
* epsilon-Caprolactone => 6-Hydroxyhexanoic acid. epsilon-Caprolactone + H2O <=> 6-Hydroxyhexanoic acid (R03751, EC 3.1.1.17, 3.1.1.83). Catalysed by gluconolactonase: gnl_1 (Pan110_02820), gnl_2 (Pan110_03780), gnl_3 (Pan110_10620), gnl_4 (Pan110_38180), gnl_5 (Pan110_42990); epsilon-lactone hydrolase: lipR (Pan110_36300).
* (4R,7R)-4-Isopropenyl-7-methyl-2-oxo-oxepanone => (3R)-6-Hydroxy-3-isopropenyl-heptanoate. (4R,7R)-4-Isopropenyl-7-methyl-2-oxo-oxepanone + H2O <=> (3R)-6-Hydroxy-3-isopropenyl-heptanoate (R06390, EC 3.1.1.83). Catalysed by epsilon-lactone hydrolase: lipR.
* Phenylpropanoate => cis-3-(Carboxy-ethyl)-3,5-cyclo-hexadiene-1,2-diol. Phenylpropanoate + Oxygen + NADH + H+ <=> cis-3-(Carboxy-ethyl)-3,5-cyclo-hexadiene-1,2-diol + NAD+ (R06782, EC 1.14.12.19). Catalysed by 3-phenylpropionate/trans-cinnamate dioxygenase ferredoxin component: hcaC_2.
* 1-Hydroxymethylnaphthalene => 1-Naphthaldehyde. 1-Hydroxymethylnaphthalene + NAD+ <=> 1-Naphthaldehyde + NADH + H+ (R06917, EC 1.1.1.1). Catalysed by alcohol dehydrogenase, propanol-preferring: adh (Pan110_37540).
* (2-Naphthyl)methanol => 2-Naphthaldehyde. (2-Naphthyl)methanol + NAD+ <=> 2-Naphthaldehyde + NADH + H+ (R06927, EC 1.1.1.1). Catalysed by alcohol dehydrogenase, propanol-preferring: adh.
